One subsystem of AGORA 1.03 Methyloversatilis universalis FAM5, a genome-scale metabolic model of Methyloversatilis universalis FAM5: 24 reactions and 21 genes.

- ATP + Cobinamide + H+ ⇌ Adenosyl cobinamide + triphosphate(5-) in the cytosol. Cobinamide adenyltransferase (EC 2.5.1.17), encoded by ((g.3.peg.3317)) or ((g.3.peg.2128)).
- Adenosyl cobinamide + ATP → Adenosyl cobinamide phosphate + ADP + H+ in the cytosol. Adenosyl cobinamide kinase (EC 2.7.1.156), encoded by g.3.peg.982.
- Adenosyl cobinamide phosphate + GTP + H+ → Adenosine-GDP-cobinamide + Diphosphate in the cytosol. Adenosyl cobinamide phosphate guanyltransferase (EC 2.7.7.62), encoded by 1000565.3.peg.1899.
- Adenosine-GDP-cobinamide + N1-(alpha-D-ribosyl)-5,6-dimethylbenzimidazole → Adenosylcobalamin + GMP + H+ in the cytosol. Adenosylcobalamin 5-phosphate synthase (EC 2.7.8.26), encoded by 1000565.3.peg.3050.
- Adenosyl cobinamide + GTP → Adenosyl cobinamide phosphate + GDP + H+ in the cytosol. Adenosyl cobinamide kinase (GTP), encoded by g.3.peg.982.
- 2 S-Adenosyl-L-methionine + Coproporphyrinogen III → 2 CO2 + 2 5-Deoxyadenosine + 2 L-methionine + Protoporphyrinogen IX in the cytosol. Oxygen Independent coproporphyrinogen-III oxidase (EC 1.3.98.3, 1.3.99.22), encoded by g.3.peg.1986.
- 2 ATP + Cobyrinate + 2 L-glutamine + H2O → 2 ADP + Cob(II)yrinate a,c diamide + 2 L-glutamate(1-) + H+ + Diphosphate in the cytosol. Cob(II)yrinate a,c-diamide synthase (glutamine-hydrolysing), encoded by 1000565.3.peg.3125.
- 2 Cob(II)yrinate a,c diamide + NADH → 2 Cob(I)yrinate a,c diamide + H+ + NAD+ in the cytosol. cob(II)yrinic acid a,c-diamide reductase, encoded by 1000565.3.peg.3124 or 1000565.3.peg.3773.
- ATP + Cob(I)yrinate a,c diamide + H+ → Adenosyl cobyrinate diamide + triphosphate(5-) in the cytosol. cob(I)yrinic acid a,c-diamide adenosyltransferase (EC 2.5.1.17), encoded by 1000565.3.peg.3124 or 1000565.3.peg.3773.
- Adenosyl cobyrinate diamide + 4 ATP + 4 L-glutamine + 4 H2O → adenosyl-cobyric acid + 4 ADP + 4 L-glutamate(1-) + 4 H+ + 4 phosphate in the cytosol. adenosylcobyric acid synthase (glutamine-hydrolysing) (EC 6.3.5.10), encoded by 1000565.3.peg.3119.
- adenosyl-cobyric acid + 1-Aminopropan-2-ol + ATP → Adenosyl cobinamide + ADP + H+ + phosphate in the cytosol. adenosylcobinamide-phosphate synthase (EC 6.3.1.10), encoded by g.3.peg.2782.
- adenosyl-cobyric acid + D-1-Aminopropan-2-ol O-phosphate + ATP → Adenosyl cobinamide phosphate + ADP + H+ + phosphate in the cytosol. adenosylcobinamide-phosphate synthase (EC 6.3.1.10), encoded by 1000565.3.peg.3127.
- ATP + H2O + magnesium + Protoporphyrin → ADP + 2 H+ + Mg-protoporphyrin IX (iMEO21, iAF692) + phosphate in the cytosol. Mg-protoporphyrin IX magnesium-lyase (EC 6.6.1.1), encoded by ((g.3.peg.3491)) or ((g.3.peg.3138)) or ((g.3.peg.3257)).
- S-Adenosyl-L-methionine + Mg-protoporphyrin IX (iMEO21, iAF692) → S-Adenosyl-L-homocysteine + H+ + Mg-Protoporphyrin IX 13-monomethyl ester in the cytosol. S-adenosyl-L-methionine:magnesium-protoporphyrin-IX O-methyltransferase, encoded by g.3.peg.3506.
- S-Adenosyl-L-methionine + Precorrin 1 ⇌ S-Adenosyl-L-homocysteine + dihydrosirohydrochlorin in the cytosol. S adenosyl L methionine precorrin 1 C methyltransferase, encoded by g.3.peg.1784 or g.3.peg.1087.
- S-Adenosyl-L-methionine + Uroporphyrinogen III ⇌ S-Adenosyl-L-homocysteine + H+ + Precorrin 1 in the cytosol. S adenosyl L methionine uroporphyrinogen III C methyltransferase, encoded by g.3.peg.1087 or g.3.peg.1784.
- dihydrosirohydrochlorin + NAD+ → H+ + NADH + sirohydrochlorin in the cytosol. sirohydrochlorin dehydrogenase (NAD) (EC 1.3.1.76), encoded by unknown gene.
- Fe2+ + sirohydrochlorin → 3 H+ + Siroheme in the cytosol. sirohydrochlorin ferrochelatase (EC 4.99.1.4), encoded by unknown gene.
- H+ + Mg-Protoporphyrin IX 13-monomethyl ester + NADPH + O2 → H2O + 13(1)-Hydroxy-Mg-protoporphyrin IX 13-monomethyl ester + NADP+ in the cytosol. magnesium-protoporphyrin-IX 13-monomethyl ester,NADPH:oxygen oxidoreductase (hydroxylating), encoded by g.3.peg.3657.
- H+ + 13(1)-Hydroxy-Mg-protoporphyrin IX 13-monomethyl ester + NADPH + O2 → 2 H2O + NADP+ + 13(1)-Oxo-Mg-protoporphyrin IX 13-monomethyl ester in the cytosol. magnesium-protoporphyrin-IX 13-monomethyl ester,NADPH:oxygen oxidoreductase (hydroxylating), encoded by g.3.peg.3657.
- NADPH + O2 + 13(1)-Oxo-Mg-protoporphyrin IX 13-monomethyl ester → Divinylprotochlorophyllide + 2 H2O + NADP+ in the cytosol. magnesium-protoporphyrin-IX 13-monomethyl ester,NADPH:oxygen oxidoreductase (hydroxylating), encoded by g.3.peg.3657.
- 2 ATP + 2 L-glutamine + H2O + Hydrogenobyrinate → 2 ADP + 2 L-glutamate(1-) + H+ + Hydrogenobyrinate a,c diamide + Diphosphate in the cytosol. Hydrogenobyrinate  <=> Hydrogenobyrinate a,c diamide, encoded by g.3.peg.2512.
- N1-(5-Phospho-alpha-D-ribosyl)-5,6-dimethylbenzimidazole + H2O → phosphate + N1-(alpha-D-ribosyl)-5,6-dimethylbenzimidazole in the cytosol. alpha-ribazole 5-phosphate phosphatase (EC 3.1.3.73), encoded by unknown gene.
- H+ + L-Threonine O-3-phosphate → D-1-Aminopropan-2-ol O-phosphate + CO2 in the cytosol. threonine-phosphate decarboxylase, encoded by g.3.peg.2150.

Subsystem: Vitamin B12 metabolism